Eggerthella_lenta_DSM11767 (turnbaughlab/2022_Elenta_metabolicReconstructions): Reactions with no subsystem
Organism: Eggerthella lenta
33 reactions and 122 genes.

1. ATP synthase (four protons for one ATP) (ATPS4)
   ADP [cytosol] + 4 H+ [extracellular space] + phosphate [cytosol] → ATP [cytosol] + H2O [cytosol] + 3 H+ [cytosol]
   Genes: unknown gene and (Eggerthella_lenta_DSM11767.CDS.681 or Eggerthella_lenta_DSM11767.CDS.681_CDS) and (Eggerthella_lenta_DSM11767.CDS.680_CDS or Eggerthella_lenta_DSM11767.CDS.680) and unknown gene and (Eggerthella_lenta_DSM11767.CDS.682 or Eggerthella_lenta_DSM11767.CDS.682_CDS) and (Eggerthella_lenta_DSM11767.CDS.683_CDS or Eggerthella_lenta_DSM11767.CDS.683) and (Eggerthella_lenta_DSM11767.CDS.684 or Eggerthella_lenta_DSM11767.CDS.684_CDS) and unknown genes

2. cytochrome oxidase bd (ubiquinol-8: 2 protons) (CYTBD)
   2 H+ [cytosol] + 0.5 O2 [cytosol] + Ubiquinol-8 [cytosol] → H2O [cytosol] + 2 H+ [extracellular space] + Ubiquinone-8 [cytosol]
   Genes: ((Eggerthella_lenta_DSM11767.CDS.1897_CDS or Eggerthella_lenta_DSM11767.CDS.1897) and (Eggerthella_lenta_DSM11767.CDS.1896 or Eggerthella_lenta_DSM11767.CDS.1896_CDS)) or ((Eggerthella_lenta_DSM11767.CDS.3019 or Eggerthella_lenta_DSM11767.CDS.876_CDS or Eggerthella_lenta_DSM11767.CDS.3012 or Eggerthella_lenta_DSM11767.CDS.3019_CDS or Eggerthella_lenta_DSM11767.CDS.876 or Eggerthella_lenta_DSM11767.CDS.3012_CDS or Eggerthella_lenta_DSM11767.CDS.134_CDS or Eggerthella_lenta_DSM11767.CDS.134) and unknown gene and (Eggerthella_lenta_DSM11767.CDS.135_CDS or Eggerthella_lenta_DSM11767.CDS.877 or Eggerthella_lenta_DSM11767.CDS.1568 or Eggerthella_lenta_DSM11767.CDS.877_CDS or Eggerthella_lenta_DSM11767.CDS.3013 or Eggerthella_lenta_DSM11767.CDS.135 or Eggerthella_lenta_DSM11767.CDS.3013_CDS or Eggerthella_lenta_DSM11767.CDS.871_CDS or Eggerthella_lenta_DSM11767.CDS.871 or Eggerthella_lenta_DSM11767.CDS.1568_CDS) and unknown genes

3. cytochrome oxidase bd (menaquinol-8: 2 protons) (CYTBD2)
   2 H+ [cytosol] + Menaquinol 8 [cytosol] + 0.5 O2 [cytosol] → H2O [cytosol] + 2 H+ [extracellular space] + Menaquinone 8 [cytosol]
   Genes: (Eggerthella_lenta_DSM11767.CDS.1896_CDS or Eggerthella_lenta_DSM11767.CDS.1896) or (Eggerthella_lenta_DSM11767.CDS.1897_CDS or Eggerthella_lenta_DSM11767.CDS.1897)

4. bio1
   0.0030965 10-Formyltetrahydrofolate + 0.0030965 2-Demethylmenaquinone 8 + 0.0030965 5-Methyltetrahydrofolate + 0.0030965 acyl carrier protein + 0.025011 Peptidoglycan polymer (n subunits) + 0.0030965 Adenosylcobalamin + 0.42793 L-alanine + 0.0030965 S-Adenosyl-L-methionine + 0.2467 L-arginine + 0.20083 L-asparagine + 0.20083 L-aspartate + 40.1102 ATP + 0.0030965 calcium(2+) + 0.0030965 Chloride + 0.010648 cardiolipin (tetraoctadecanoyl, n-C18:0) + 0.010648 cardiolipin (14-methyl-hexadecanoyl, anteiso-C17) + 0.010648 cardiolipin (15-methyl-hexadecanoyl, iso-C17) + 0.0030965 CoA + 0.0030965 Co2+ + 0.084104 CTP + 0.001 Cu2+ + 0.076147 L-cysteine + 0.011511 dATP + 0.020526 dCTP + 0.020526 dGTP + DNA replication + 0.011511 dTTP + 0.001 FAD + 0.0030965 Fe2+ + 0.0030965 Fe3+ + 1e-05 Folate + 0.21909 L-glutamine + 0.21909 L-glutamate + 0.50987 Glycine + 0.001806 glycerol teichoic acid (n=45), linked, unsubstituted + 0.001806 glycerol teichoic acid (n=45), linked, D-ala substituted + 0.001806 glycerol teichoic acid (n=45), linked, glucose substituted + 0.0030965 Reduced glutathione + 0.13541 GTP + 35.5403 H2O + 0.079264 L-histidine + 0.2418 L-isoleucine + 0.0030965 potassium + 0.37539 L-leucine + 0.28544 L-lysine + 0.1278 L-methionine + 0.0030965 magnesium + 0.0030965 Mn2+ + 0.0030965 Menaquinone 8 + 0.0030965 NAD+ + 0.0030965 NADP+ + 0.010648 phosphatidylethanolamine (dioctadecanoyl, n-C18:0) + 0.010648 Phosphatidylethanolamine (14-methyl-hexadecanoyl, anteiso-C17) + 0.010648 Phosphatidylethanolamine (15-methyl-hexadecanoyl, iso-C17) + 0.010648 Phosphatidylglycerol (dioctadecanoyl, n-C18:0) + 0.010648 Phosphatidylglycerol (14-methyl-hexadecanoyl, anteiso-C17) + 0.010648 Phosphatidylglycerol (15-methyl-hexadecanoyl, iso-C17) + 0.15452 L-phenylalanine + 0.0030965 Protoheme + 0.18435 L-proline + Protein biosynthesis + 0.0030965 Putrescine + 0.0030965 Pyridoxal 5-phosphate + 0.0030965 Ubiquinone-8 + 5e-05 Riboflavin + RNA transcription + 0.17946 L-serine + 0.0030965 Siroheme + 0.0030965 sulfate + 0.001885 minor teichoic acid (acetylgalactosamine glucose phosphate, n=30) + 0.001806 teichuronic acid (GlcA + GalNac, 45 repeating unit) + 0.001 5,6,7,8-Tetrahydrofolate + 0.0030965 Thiamine diphosphate + 0.21107 L-threonine + 0.047202 L-tryptophan + 0.12068 L-tyrosine + 0.025011 Undecaprenyl diphosphate + 0.001806 UDP-D-glucuronate + 0.090832 UTP + 0.35223 L-valine → 0.025011 Peptidoglycan polymer (n-1 subunits) + 40 ADP + 0.0030965 apoprotein + Produced biomass + 0.0030965 Cobinamide + 0.0030965 5,6-Dimethylbenzimidazole + 40 H+ + 39.9969 phosphate + 0.48459 Diphosphate  (cytosol)

5. Dimethyl sulfoxide reductase (Menaquinol 8) (DMSOR1)
   Dimethyl sulfoxide + Menaquinol 8 → Dimethyl sulfide + H2O + Menaquinone 8  (cytosol)
   Genes: (Eggerthella_lenta_DSM11767.CDS.3420_CDS or Eggerthella_lenta_DSM11767.CDS.1864_CDS or Eggerthella_lenta_DSM11767.CDS.721 or Eggerthella_lenta_DSM11767.CDS.1336_CDS or Eggerthella_lenta_DSM11767.CDS.1470_CDS or Eggerthella_lenta_DSM11767.CDS.3373_CDS or Eggerthella_lenta_DSM11767.CDS.2883_CDS or Eggerthella_lenta_DSM11767.CDS.1513 or Eggerthella_lenta_DSM11767.CDS.1512 or Eggerthella_lenta_DSM11767.CDS.1560_CDS or Eggerthella_lenta_DSM11767.CDS.915 or Eggerthella_lenta_DSM11767.CDS.1864 or Eggerthella_lenta_DSM11767.CDS.2883 or Eggerthella_lenta_DSM11767.CDS.1336 or Eggerthella_lenta_DSM11767.CDS.1560 or Eggerthella_lenta_DSM11767.CDS.648_CDS or Eggerthella_lenta_DSM11767.CDS.3420 or Eggerthella_lenta_DSM11767.CDS.1865_CDS or Eggerthella_lenta_DSM11767.CDS.552_CDS or Eggerthella_lenta_DSM11767.CDS.915_CDS or Eggerthella_lenta_DSM11767.CDS.1513_CDS or Eggerthella_lenta_DSM11767.CDS.1470 or Eggerthella_lenta_DSM11767.CDS.1471_CDS or Eggerthella_lenta_DSM11767.CDS.1471 or Eggerthella_lenta_DSM11767.CDS.3373 or Eggerthella_lenta_DSM11767.CDS.1865 or Eggerthella_lenta_DSM11767.CDS.552 or Eggerthella_lenta_DSM11767.CDS.721_CDS or Eggerthella_lenta_DSM11767.CDS.1512_CDS or Eggerthella_lenta_DSM11767.CDS.648) and (Eggerthella_lenta_DSM11767.CDS.1514_CDS or Eggerthella_lenta_DSM11767.CDS.914 or Eggerthella_lenta_DSM11767.CDS.3419_CDS or Eggerthella_lenta_DSM11767.CDS.553 or Eggerthella_lenta_DSM11767.CDS.914_CDS or Eggerthella_lenta_DSM11767.CDS.647_CDS or Eggerthella_lenta_DSM11767.CDS.1472 or Eggerthella_lenta_DSM11767.CDS.1472_CDS or Eggerthella_lenta_DSM11767.CDS.3374 or Eggerthella_lenta_DSM11767.CDS.720_CDS or Eggerthella_lenta_DSM11767.CDS.553_CDS or Eggerthella_lenta_DSM11767.CDS.1561_CDS or Eggerthella_lenta_DSM11767.CDS.1561 or Eggerthella_lenta_DSM11767.CDS.1863 or Eggerthella_lenta_DSM11767.CDS.720 or Eggerthella_lenta_DSM11767.CDS.1514 or Eggerthella_lenta_DSM11767.CDS.3374_CDS or Eggerthella_lenta_DSM11767.CDS.3419 or Eggerthella_lenta_DSM11767.CDS.647 or Eggerthella_lenta_DSM11767.CDS.1863_CDS) and (Eggerthella_lenta_DSM11767.CDS.1466 or Eggerthella_lenta_DSM11767.CDS.2225_CDS or Eggerthella_lenta_DSM11767.CDS.2459 or Eggerthella_lenta_DSM11767.CDS.1466_CDS or Eggerthella_lenta_DSM11767.CDS.1479 or Eggerthella_lenta_DSM11767.CDS.1511_CDS or Eggerthella_lenta_DSM11767.CDS.1468 or Eggerthella_lenta_DSM11767.CDS.2219_CDS or Eggerthella_lenta_DSM11767.CDS.450_CDS or Eggerthella_lenta_DSM11767.CDS.450 or Eggerthella_lenta_DSM11767.CDS.1468_CDS or Eggerthella_lenta_DSM11767.CDS.2219 or Eggerthella_lenta_DSM11767.CDS.917_CDS or Eggerthella_lenta_DSM11767.CDS.3173 or Eggerthella_lenta_DSM11767.CDS.1536 or Eggerthella_lenta_DSM11767.CDS.1837 or Eggerthella_lenta_DSM11767.CDS.2459_CDS or Eggerthella_lenta_DSM11767.CDS.3421_CDS or Eggerthella_lenta_DSM11767.CDS.917 or Eggerthella_lenta_DSM11767.CDS.1536_CDS or Eggerthella_lenta_DSM11767.CDS.3421 or Eggerthella_lenta_DSM11767.CDS.3173_CDS or Eggerthella_lenta_DSM11767.CDS.2225 or Eggerthella_lenta_DSM11767.CDS.1866_CDS or Eggerthella_lenta_DSM11767.CDS.1511 or Eggerthella_lenta_DSM11767.CDS.1866 or Eggerthella_lenta_DSM11767.CDS.1837_CDS or Eggerthella_lenta_DSM11767.CDS.1479_CDS)

6. Dimethyl sulfoxide reductase (Demethylmenaquinol 8) (DMSOR2)
   2-Demethylmenaquinol 8 + Dimethyl sulfoxide → 2-Demethylmenaquinone 8 + Dimethyl sulfide + H2O  (cytosol)
   Genes: (Eggerthella_lenta_DSM11767.CDS.450_CDS or Eggerthella_lenta_DSM11767.CDS.1468_CDS or Eggerthella_lenta_DSM11767.CDS.450 or Eggerthella_lenta_DSM11767.CDS.2219 or Eggerthella_lenta_DSM11767.CDS.3173 or Eggerthella_lenta_DSM11767.CDS.917_CDS or Eggerthella_lenta_DSM11767.CDS.1536 or Eggerthella_lenta_DSM11767.CDS.1466 or Eggerthella_lenta_DSM11767.CDS.1479 or Eggerthella_lenta_DSM11767.CDS.1466_CDS or Eggerthella_lenta_DSM11767.CDS.2225_CDS or Eggerthella_lenta_DSM11767.CDS.2459 or Eggerthella_lenta_DSM11767.CDS.1468 or Eggerthella_lenta_DSM11767.CDS.2219_CDS or Eggerthella_lenta_DSM11767.CDS.1511_CDS or Eggerthella_lenta_DSM11767.CDS.1866 or Eggerthella_lenta_DSM11767.CDS.1866_CDS or Eggerthella_lenta_DSM11767.CDS.1511 or Eggerthella_lenta_DSM11767.CDS.1837_CDS or Eggerthella_lenta_DSM11767.CDS.1479_CDS or Eggerthella_lenta_DSM11767.CDS.2459_CDS or Eggerthella_lenta_DSM11767.CDS.1837 or Eggerthella_lenta_DSM11767.CDS.3421_CDS or Eggerthella_lenta_DSM11767.CDS.917 or Eggerthella_lenta_DSM11767.CDS.3421 or Eggerthella_lenta_DSM11767.CDS.1536_CDS or Eggerthella_lenta_DSM11767.CDS.3173_CDS or Eggerthella_lenta_DSM11767.CDS.2225) and (Eggerthella_lenta_DSM11767.CDS.1561_CDS or Eggerthella_lenta_DSM11767.CDS.553_CDS or Eggerthella_lenta_DSM11767.CDS.647 or Eggerthella_lenta_DSM11767.CDS.3374_CDS or Eggerthella_lenta_DSM11767.CDS.3419 or Eggerthella_lenta_DSM11767.CDS.1863_CDS or Eggerthella_lenta_DSM11767.CDS.1514 or Eggerthella_lenta_DSM11767.CDS.1863 or Eggerthella_lenta_DSM11767.CDS.720 or Eggerthella_lenta_DSM11767.CDS.1561 or Eggerthella_lenta_DSM11767.CDS.553 or Eggerthella_lenta_DSM11767.CDS.3419_CDS or Eggerthella_lenta_DSM11767.CDS.1514_CDS or Eggerthella_lenta_DSM11767.CDS.914 or Eggerthella_lenta_DSM11767.CDS.3374 or Eggerthella_lenta_DSM11767.CDS.720_CDS or Eggerthella_lenta_DSM11767.CDS.1472 or Eggerthella_lenta_DSM11767.CDS.1472_CDS or Eggerthella_lenta_DSM11767.CDS.914_CDS or Eggerthella_lenta_DSM11767.CDS.647_CDS) and (Eggerthella_lenta_DSM11767.CDS.1864 or Eggerthella_lenta_DSM11767.CDS.915 or Eggerthella_lenta_DSM11767.CDS.2883 or Eggerthella_lenta_DSM11767.CDS.1560 or Eggerthella_lenta_DSM11767.CDS.1336 or Eggerthella_lenta_DSM11767.CDS.1560_CDS or Eggerthella_lenta_DSM11767.CDS.2883_CDS or Eggerthella_lenta_DSM11767.CDS.3373_CDS or Eggerthella_lenta_DSM11767.CDS.1513 or Eggerthella_lenta_DSM11767.CDS.1512 or Eggerthella_lenta_DSM11767.CDS.1864_CDS or Eggerthella_lenta_DSM11767.CDS.3420_CDS or Eggerthella_lenta_DSM11767.CDS.721 or Eggerthella_lenta_DSM11767.CDS.1336_CDS or Eggerthella_lenta_DSM11767.CDS.1470_CDS or Eggerthella_lenta_DSM11767.CDS.721_CDS or Eggerthella_lenta_DSM11767.CDS.648 or Eggerthella_lenta_DSM11767.CDS.1512_CDS or Eggerthella_lenta_DSM11767.CDS.1471 or Eggerthella_lenta_DSM11767.CDS.1471_CDS or Eggerthella_lenta_DSM11767.CDS.3373 or Eggerthella_lenta_DSM11767.CDS.552 or Eggerthella_lenta_DSM11767.CDS.1865 or Eggerthella_lenta_DSM11767.CDS.915_CDS or Eggerthella_lenta_DSM11767.CDS.1513_CDS or Eggerthella_lenta_DSM11767.CDS.1470 or Eggerthella_lenta_DSM11767.CDS.648_CDS or Eggerthella_lenta_DSM11767.CDS.3420 or Eggerthella_lenta_DSM11767.CDS.1865_CDS or Eggerthella_lenta_DSM11767.CDS.552_CDS)

7. formate dehydrogenase (quinone-8: 2 protons) (FDH2), EC 1.2.2.1
   Formate [cytosol] + 3 H+ [cytosol] + Ubiquinone-8 [cytosol] → CO2 [cytosol] + 2 H+ [extracellular space] + Ubiquinol-8 [cytosol]
   Genes: unknown gene and (Eggerthella_lenta_DSM11767.CDS.1780 or Eggerthella_lenta_DSM11767.CDS.1780_CDS) and (Eggerthella_lenta_DSM11767.CDS.1209_CDS or Eggerthella_lenta_DSM11767.CDS.1209) and unknown genes and (Eggerthella_lenta_DSM11767.CDS.1338_CDS or Eggerthella_lenta_DSM11767.CDS.1337_CDS or Eggerthella_lenta_DSM11767.CDS.1337 or Eggerthella_lenta_DSM11767.CDS.1338)

8. hydrogenase (ubiquinone-8: 2 protons) (HYD1)
   Hydrogen [cytosol] + 2 H+ [cytosol] + Ubiquinone-8 [cytosol] → 2 H+ [extracellular space] + Ubiquinol-8 [cytosol]
   Genes: (Eggerthella_lenta_DSM11767.CDS.1896 or Eggerthella_lenta_DSM11767.CDS.1896_CDS) and unknown genes

9. Cytochrome c nitrite reductase (NTRIR5)
   6 Ferricytochrome c + 2 H2O + Ammonium ⇌ 6 Ferrocytochrome C + 8 H+ + Nitrite  (cytosol)
   Genes: Eggerthella_lenta_DSM11767.CDS.2537_CDS or Eggerthella_lenta_DSM11767.CDS.2537

10. nitrite Reductase (NADH) (NTRIR2x), EC 1.7.1.15, 1.7.1.4
   5 H+ + 3 NADH + Nitrite → 2 H2O + 3 NAD+ + Ammonium  (cytosol)
   Genes: unknown gene and (Eggerthella_lenta_DSM11767.CDS.3200 or Eggerthella_lenta_DSM11767.CDS.3200_CDS) and unknown gene

11. Trimethylamine N-oxide reductase (menaquinol 8) (TMAOR1)
   H+ + Menaquinol 8 + Trimethylamine N-oxide → H2O + Menaquinone 8 + trimethylamine  (cytosol)
   Genes: (Eggerthella_lenta_DSM11767.CDS.553 or Eggerthella_lenta_DSM11767.CDS.3419_CDS or Eggerthella_lenta_DSM11767.CDS.1514_CDS or Eggerthella_lenta_DSM11767.CDS.914 or Eggerthella_lenta_DSM11767.CDS.720_CDS or Eggerthella_lenta_DSM11767.CDS.3374 or Eggerthella_lenta_DSM11767.CDS.1472 or Eggerthella_lenta_DSM11767.CDS.1472_CDS or Eggerthella_lenta_DSM11767.CDS.647_CDS or Eggerthella_lenta_DSM11767.CDS.914_CDS or Eggerthella_lenta_DSM11767.CDS.1561_CDS or Eggerthella_lenta_DSM11767.CDS.553_CDS or Eggerthella_lenta_DSM11767.CDS.647 or Eggerthella_lenta_DSM11767.CDS.3374_CDS or Eggerthella_lenta_DSM11767.CDS.3419 or Eggerthella_lenta_DSM11767.CDS.1863_CDS or Eggerthella_lenta_DSM11767.CDS.1514 or Eggerthella_lenta_DSM11767.CDS.1863 or Eggerthella_lenta_DSM11767.CDS.720 or Eggerthella_lenta_DSM11767.CDS.1561) and (Eggerthella_lenta_DSM11767.CDS.1513_CDS or Eggerthella_lenta_DSM11767.CDS.915_CDS or Eggerthella_lenta_DSM11767.CDS.1470 or Eggerthella_lenta_DSM11767.CDS.1865_CDS or Eggerthella_lenta_DSM11767.CDS.3420 or Eggerthella_lenta_DSM11767.CDS.648_CDS or Eggerthella_lenta_DSM11767.CDS.552_CDS or Eggerthella_lenta_DSM11767.CDS.721_CDS or Eggerthella_lenta_DSM11767.CDS.1512_CDS or Eggerthella_lenta_DSM11767.CDS.648 or Eggerthella_lenta_DSM11767.CDS.1471_CDS or Eggerthella_lenta_DSM11767.CDS.1471 or Eggerthella_lenta_DSM11767.CDS.3373 or Eggerthella_lenta_DSM11767.CDS.552 or Eggerthella_lenta_DSM11767.CDS.1865 or Eggerthella_lenta_DSM11767.CDS.2883_CDS or Eggerthella_lenta_DSM11767.CDS.3373_CDS or Eggerthella_lenta_DSM11767.CDS.1512 or Eggerthella_lenta_DSM11767.CDS.1513 or Eggerthella_lenta_DSM11767.CDS.721 or Eggerthella_lenta_DSM11767.CDS.1864_CDS or Eggerthella_lenta_DSM11767.CDS.3420_CDS or Eggerthella_lenta_DSM11767.CDS.1470_CDS or Eggerthella_lenta_DSM11767.CDS.1336_CDS or Eggerthella_lenta_DSM11767.CDS.2883 or Eggerthella_lenta_DSM11767.CDS.915 or Eggerthella_lenta_DSM11767.CDS.1864 or Eggerthella_lenta_DSM11767.CDS.1560 or Eggerthella_lenta_DSM11767.CDS.1336 or Eggerthella_lenta_DSM11767.CDS.1560_CDS) and (Eggerthella_lenta_DSM11767.CDS.2225_CDS or Eggerthella_lenta_DSM11767.CDS.1466_CDS or Eggerthella_lenta_DSM11767.CDS.2459 or Eggerthella_lenta_DSM11767.CDS.1479 or Eggerthella_lenta_DSM11767.CDS.1511_CDS or Eggerthella_lenta_DSM11767.CDS.2219_CDS or Eggerthella_lenta_DSM11767.CDS.1468 or Eggerthella_lenta_DSM11767.CDS.1466 or Eggerthella_lenta_DSM11767.CDS.917_CDS or Eggerthella_lenta_DSM11767.CDS.3173 or Eggerthella_lenta_DSM11767.CDS.1536 or Eggerthella_lenta_DSM11767.CDS.450_CDS or Eggerthella_lenta_DSM11767.CDS.1468_CDS or Eggerthella_lenta_DSM11767.CDS.450 or Eggerthella_lenta_DSM11767.CDS.2219 or Eggerthella_lenta_DSM11767.CDS.1536_CDS or Eggerthella_lenta_DSM11767.CDS.3421 or Eggerthella_lenta_DSM11767.CDS.2225 or Eggerthella_lenta_DSM11767.CDS.3173_CDS or Eggerthella_lenta_DSM11767.CDS.1837 or Eggerthella_lenta_DSM11767.CDS.2459_CDS or Eggerthella_lenta_DSM11767.CDS.3421_CDS or Eggerthella_lenta_DSM11767.CDS.917 or Eggerthella_lenta_DSM11767.CDS.1479_CDS or Eggerthella_lenta_DSM11767.CDS.1866_CDS or Eggerthella_lenta_DSM11767.CDS.1866 or Eggerthella_lenta_DSM11767.CDS.1511 or Eggerthella_lenta_DSM11767.CDS.1837_CDS)

12. Trimethylamine N-oxide reductase (demethylmenaquinol 8) (TMAOR2)
   2-Demethylmenaquinol 8 + H+ + Trimethylamine N-oxide → 2-Demethylmenaquinone 8 + H2O + trimethylamine  (cytosol)
   Genes: (Eggerthella_lenta_DSM11767.CDS.553_CDS or Eggerthella_lenta_DSM11767.CDS.1561_CDS or Eggerthella_lenta_DSM11767.CDS.1514 or Eggerthella_lenta_DSM11767.CDS.3419 or Eggerthella_lenta_DSM11767.CDS.3374_CDS or Eggerthella_lenta_DSM11767.CDS.647 or Eggerthella_lenta_DSM11767.CDS.1863_CDS or Eggerthella_lenta_DSM11767.CDS.1561 or Eggerthella_lenta_DSM11767.CDS.1863 or Eggerthella_lenta_DSM11767.CDS.720 or Eggerthella_lenta_DSM11767.CDS.3419_CDS or Eggerthella_lenta_DSM11767.CDS.553 or Eggerthella_lenta_DSM11767.CDS.1514_CDS or Eggerthella_lenta_DSM11767.CDS.914 or Eggerthella_lenta_DSM11767.CDS.3374 or Eggerthella_lenta_DSM11767.CDS.720_CDS or Eggerthella_lenta_DSM11767.CDS.914_CDS or Eggerthella_lenta_DSM11767.CDS.647_CDS or Eggerthella_lenta_DSM11767.CDS.1472 or Eggerthella_lenta_DSM11767.CDS.1472_CDS) and (Eggerthella_lenta_DSM11767.CDS.1560_CDS or Eggerthella_lenta_DSM11767.CDS.1864 or Eggerthella_lenta_DSM11767.CDS.915 or Eggerthella_lenta_DSM11767.CDS.2883 or Eggerthella_lenta_DSM11767.CDS.1560 or Eggerthella_lenta_DSM11767.CDS.1336 or Eggerthella_lenta_DSM11767.CDS.3420_CDS or Eggerthella_lenta_DSM11767.CDS.1864_CDS or Eggerthella_lenta_DSM11767.CDS.721 or Eggerthella_lenta_DSM11767.CDS.1336_CDS or Eggerthella_lenta_DSM11767.CDS.1470_CDS or Eggerthella_lenta_DSM11767.CDS.2883_CDS or Eggerthella_lenta_DSM11767.CDS.3373_CDS or Eggerthella_lenta_DSM11767.CDS.1513 or Eggerthella_lenta_DSM11767.CDS.1512 or Eggerthella_lenta_DSM11767.CDS.1471 or Eggerthella_lenta_DSM11767.CDS.1471_CDS or Eggerthella_lenta_DSM11767.CDS.3373 or Eggerthella_lenta_DSM11767.CDS.552 or Eggerthella_lenta_DSM11767.CDS.1865 or Eggerthella_lenta_DSM11767.CDS.721_CDS or Eggerthella_lenta_DSM11767.CDS.648 or Eggerthella_lenta_DSM11767.CDS.1512_CDS or Eggerthella_lenta_DSM11767.CDS.648_CDS or Eggerthella_lenta_DSM11767.CDS.3420 or Eggerthella_lenta_DSM11767.CDS.1865_CDS or Eggerthella_lenta_DSM11767.CDS.552_CDS or Eggerthella_lenta_DSM11767.CDS.1513_CDS or Eggerthella_lenta_DSM11767.CDS.915_CDS or Eggerthella_lenta_DSM11767.CDS.1470) and (Eggerthella_lenta_DSM11767.CDS.1837 or Eggerthella_lenta_DSM11767.CDS.2459_CDS or Eggerthella_lenta_DSM11767.CDS.3421_CDS or Eggerthella_lenta_DSM11767.CDS.917 or Eggerthella_lenta_DSM11767.CDS.3421 or Eggerthella_lenta_DSM11767.CDS.1536_CDS or Eggerthella_lenta_DSM11767.CDS.3173_CDS or Eggerthella_lenta_DSM11767.CDS.2225 or Eggerthella_lenta_DSM11767.CDS.1866_CDS or Eggerthella_lenta_DSM11767.CDS.1511 or Eggerthella_lenta_DSM11767.CDS.1866 or Eggerthella_lenta_DSM11767.CDS.1837_CDS or Eggerthella_lenta_DSM11767.CDS.1479_CDS or Eggerthella_lenta_DSM11767.CDS.1466 or Eggerthella_lenta_DSM11767.CDS.2225_CDS or Eggerthella_lenta_DSM11767.CDS.2459 or Eggerthella_lenta_DSM11767.CDS.1466_CDS or Eggerthella_lenta_DSM11767.CDS.1479 or Eggerthella_lenta_DSM11767.CDS.1511_CDS or Eggerthella_lenta_DSM11767.CDS.2219_CDS or Eggerthella_lenta_DSM11767.CDS.1468 or Eggerthella_lenta_DSM11767.CDS.450_CDS or Eggerthella_lenta_DSM11767.CDS.1468_CDS or Eggerthella_lenta_DSM11767.CDS.2219 or Eggerthella_lenta_DSM11767.CDS.450 or Eggerthella_lenta_DSM11767.CDS.3173 or Eggerthella_lenta_DSM11767.CDS.917_CDS or Eggerthella_lenta_DSM11767.CDS.1536)

13. acglu_t2r
   N-acetyl-L-glutamate(2-) [cytosol] ⇌ N-Acetyl-L-glutamate [extracellular space]

14. acorn_t2r
   N(2)-acetyl-L-ornithine [cytosol] ⇌ N2-Acetyl-L-ornithine [extracellular space]

15. ade_t2r
   Adenine [cytosol] ⇌ Adenine [extracellular space]

16. agm_t2r
   agmatinium(2+) [cytosol] ⇌ Agmatine [extracellular space]

17. citr_L_t2r
   L-citrulline [cytosol] ⇌ L-Citrulline [extracellular space]

18. dad_2_t2r
   2-deoxyadenosine [cytosol] ⇌ Deoxyadenosine [extracellular space]

19. dgmp_t2r
   dGMP [cytosol] ⇌ DGMP C10H12N5O7P [extracellular space]

20. dgsn_t2r
   Deoxyguanosine [cytosol] ⇌ Deoxyguanosine [extracellular space]

21. dmso_t2r
   Dimethyl sulfoxide [cytosol] ⇌ Dimethyl sulfoxide [extracellular space]

22. g3pc_t2r
   sn-Glycero-3-phosphocholine [cytosol] ⇌ Sn-Glycero-3-phosphocholine [extracellular space]

23. gly_t2r
   Glycine [cytosol] ⇌ Glycine [extracellular space]

24. gua_t2r
   Guanine [cytosol] ⇌ Guanine [extracellular space]

25. ind3ac_t2r
   indole-3-acetate [cytosol] ⇌ Indole 3 acetate C10H8NO2 [extracellular space]

26. ins_t2r
   Inosine [cytosol] ⇌ Inosine [extracellular space]

27. ncam_t2r
   Nicotinamide [cytosol] ⇌ Nicotinamide [extracellular space]

28. orot_t2r
   Orotate [cytosol] ⇌ Orotate C5H3N2O4 [extracellular space]

29. rnam_t2r
   N-Ribosylnicotinamide [cytosol] ⇌ N Ribosylnicotinamide C11H15N2O5 [extracellular space]

30. thymd_t2r
   Thymidine [cytosol] ⇌ Thymidine C10H14N2O5 [extracellular space]

31. uri_t2r
   Uridine [cytosol] ⇌ Uridine [extracellular space]

32. nad_t2r
   H+ [cytosol] + NAD+ [cytosol] ⇌ H+ [extracellular space] + NAD+ [extracellular space]

33. 4abz_t2r
   4-Aminobenzoate [cytosol] + H+ [cytosol] ⇌ H+ [extracellular space] + 4-Aminobenzoate [extracellular space]

Genes: Eggerthella_lenta_DSM11767.CDS.681, Eggerthella_lenta_DSM11767.CDS.681_CDS, Eggerthella_lenta_DSM11767.CDS.680_CDS, Eggerthella_lenta_DSM11767.CDS.680, Eggerthella_lenta_DSM11767.CDS.682, Eggerthella_lenta_DSM11767.CDS.682_CDS, Eggerthella_lenta_DSM11767.CDS.683_CDS, Eggerthella_lenta_DSM11767.CDS.683, Eggerthella_lenta_DSM11767.CDS.684, Eggerthella_lenta_DSM11767.CDS.684_CDS, Eggerthella_lenta_DSM11767.CDS.1897_CDS, Eggerthella_lenta_DSM11767.CDS.1897, Eggerthella_lenta_DSM11767.CDS.1896, Eggerthella_lenta_DSM11767.CDS.1896_CDS, Eggerthella_lenta_DSM11767.CDS.3019, Eggerthella_lenta_DSM11767.CDS.876_CDS, Eggerthella_lenta_DSM11767.CDS.3012, Eggerthella_lenta_DSM11767.CDS.3019_CDS, Eggerthella_lenta_DSM11767.CDS.876, Eggerthella_lenta_DSM11767.CDS.3012_CDS, Eggerthella_lenta_DSM11767.CDS.134_CDS, Eggerthella_lenta_DSM11767.CDS.134, Eggerthella_lenta_DSM11767.CDS.135_CDS, Eggerthella_lenta_DSM11767.CDS.877, Eggerthella_lenta_DSM11767.CDS.1568, Eggerthella_lenta_DSM11767.CDS.877_CDS, Eggerthella_lenta_DSM11767.CDS.3013, Eggerthella_lenta_DSM11767.CDS.135, Eggerthella_lenta_DSM11767.CDS.3013_CDS, Eggerthella_lenta_DSM11767.CDS.871_CDS, Eggerthella_lenta_DSM11767.CDS.871, Eggerthella_lenta_DSM11767.CDS.1568_CDS, Eggerthella_lenta_DSM11767.CDS.3420_CDS, Eggerthella_lenta_DSM11767.CDS.1864_CDS, Eggerthella_lenta_DSM11767.CDS.721, Eggerthella_lenta_DSM11767.CDS.1336_CDS, Eggerthella_lenta_DSM11767.CDS.1470_CDS, Eggerthella_lenta_DSM11767.CDS.3373_CDS, Eggerthella_lenta_DSM11767.CDS.2883_CDS, Eggerthella_lenta_DSM11767.CDS.1513, Eggerthella_lenta_DSM11767.CDS.1512, Eggerthella_lenta_DSM11767.CDS.1560_CDS, Eggerthella_lenta_DSM11767.CDS.915, Eggerthella_lenta_DSM11767.CDS.1864, Eggerthella_lenta_DSM11767.CDS.2883, Eggerthella_lenta_DSM11767.CDS.1336, Eggerthella_lenta_DSM11767.CDS.1560, Eggerthella_lenta_DSM11767.CDS.648_CDS, Eggerthella_lenta_DSM11767.CDS.3420, Eggerthella_lenta_DSM11767.CDS.1865_CDS, Eggerthella_lenta_DSM11767.CDS.552_CDS, Eggerthella_lenta_DSM11767.CDS.915_CDS, Eggerthella_lenta_DSM11767.CDS.1513_CDS, Eggerthella_lenta_DSM11767.CDS.1470, Eggerthella_lenta_DSM11767.CDS.1471_CDS, Eggerthella_lenta_DSM11767.CDS.1471, Eggerthella_lenta_DSM11767.CDS.3373, Eggerthella_lenta_DSM11767.CDS.1865, Eggerthella_lenta_DSM11767.CDS.552, Eggerthella_lenta_DSM11767.CDS.721_CDS, Eggerthella_lenta_DSM11767.CDS.1512_CDS, Eggerthella_lenta_DSM11767.CDS.648, Eggerthella_lenta_DSM11767.CDS.1514_CDS, Eggerthella_lenta_DSM11767.CDS.914, Eggerthella_lenta_DSM11767.CDS.3419_CDS, Eggerthella_lenta_DSM11767.CDS.553, Eggerthella_lenta_DSM11767.CDS.914_CDS, Eggerthella_lenta_DSM11767.CDS.647_CDS, Eggerthella_lenta_DSM11767.CDS.1472, Eggerthella_lenta_DSM11767.CDS.1472_CDS, Eggerthella_lenta_DSM11767.CDS.3374, Eggerthella_lenta_DSM11767.CDS.720_CDS, Eggerthella_lenta_DSM11767.CDS.553_CDS, Eggerthella_lenta_DSM11767.CDS.1561_CDS, Eggerthella_lenta_DSM11767.CDS.1561, Eggerthella_lenta_DSM11767.CDS.1863, Eggerthella_lenta_DSM11767.CDS.720, Eggerthella_lenta_DSM11767.CDS.1514, Eggerthella_lenta_DSM11767.CDS.3374_CDS, Eggerthella_lenta_DSM11767.CDS.3419, Eggerthella_lenta_DSM11767.CDS.647, Eggerthella_lenta_DSM11767.CDS.1863_CDS, Eggerthella_lenta_DSM11767.CDS.1466, Eggerthella_lenta_DSM11767.CDS.2225_CDS, Eggerthella_lenta_DSM11767.CDS.2459, Eggerthella_lenta_DSM11767.CDS.1466_CDS, Eggerthella_lenta_DSM11767.CDS.1479, Eggerthella_lenta_DSM11767.CDS.1511_CDS, Eggerthella_lenta_DSM11767.CDS.1468, Eggerthella_lenta_DSM11767.CDS.2219_CDS, Eggerthella_lenta_DSM11767.CDS.450_CDS, Eggerthella_lenta_DSM11767.CDS.450, Eggerthella_lenta_DSM11767.CDS.1468_CDS, Eggerthella_lenta_DSM11767.CDS.2219, Eggerthella_lenta_DSM11767.CDS.917_CDS, Eggerthella_lenta_DSM11767.CDS.3173, Eggerthella_lenta_DSM11767.CDS.1536, Eggerthella_lenta_DSM11767.CDS.1837, Eggerthella_lenta_DSM11767.CDS.2459_CDS, Eggerthella_lenta_DSM11767.CDS.3421_CDS, Eggerthella_lenta_DSM11767.CDS.917, Eggerthella_lenta_DSM11767.CDS.1536_CDS, Eggerthella_lenta_DSM11767.CDS.3421, Eggerthella_lenta_DSM11767.CDS.3173_CDS, Eggerthella_lenta_DSM11767.CDS.2225, Eggerthella_lenta_DSM11767.CDS.1866_CDS, Eggerthella_lenta_DSM11767.CDS.1511, Eggerthella_lenta_DSM11767.CDS.1866, Eggerthella_lenta_DSM11767.CDS.1837_CDS, Eggerthella_lenta_DSM11767.CDS.1479_CDS, Eggerthella_lenta_DSM11767.CDS.1780, Eggerthella_lenta_DSM11767.CDS.1780_CDS, Eggerthella_lenta_DSM11767.CDS.1209_CDS, Eggerthella_lenta_DSM11767.CDS.1209, Eggerthella_lenta_DSM11767.CDS.1338_CDS, Eggerthella_lenta_DSM11767.CDS.1337_CDS, Eggerthella_lenta_DSM11767.CDS.1337, Eggerthella_lenta_DSM11767.CDS.1338, Eggerthella_lenta_DSM11767.CDS.3200, Eggerthella_lenta_DSM11767.CDS.3200_CDS, Eggerthella_lenta_DSM11767.CDS.2537_CDS, Eggerthella_lenta_DSM11767.CDS.2537